A KEGG organism pathway
Organism: Mycobacterium tuberculosis variant bovis BCG Mexico (Prokaryotes > Bacteria > Actinomycetota > Mycobacterium)
Projected from a reference pathway through KEGG orthologs, so not all of it need apply to this organism.

Reactions
* 2-Hydroxy-2,4-pentadienoate => 4-Hydroxy-2-oxopentanoate. 2-Hydroxy-2,4-pentadienoate + H2O <=> 4-Hydroxy-2-oxopentanoate (R02601, EC 4.2.1.80). Catalysed by 2-keto-4-pentenoate hydratase: BCGMEX_3598c.
* 4-Hydroxy-2-oxopentanoate => Pyruvate + Acetaldehyde. Acetaldehyde + Pyruvate <=> 4-Hydroxy-2-oxopentanoate (R00750, EC 4.1.3.39). Catalysed by 4-hydroxy 2-oxovalerate aldolase: mhpE (BCGMEX_3532c), BCGMEX_3596c.
* Acetaldehyde <=> Acetyl-CoA. Acetaldehyde + CoA + NAD+ <=> Acetyl-CoA + NADH + H+ (R00228, EC 1.2.1.10). Catalysed by acetaldehyde dehydrogenase: BCGMEX_3597c.

Name of this pathway: Xylene degradation - Mycobacterium tuberculosis variant bovis BCG Mexico
KEGG pathway mbm00622
Class: Metabolism > Xenobiotics biodegradation and metabolism
